Transport, extracellular in Homo sapiens (part 5 of 16)
Subsystem of recon3d_qflux_pre190612 (kemplab/FBA-pipeline), a genome-scale metabolic model of Homo sapiens. It holds 2851 reactions and 317 genes.

reaction | equation | compartment | EC | gene rule | PMID
Y+Lat2 Utilized Transport | Sodium [extracellular space] + Ornithine [cytosol] + L-Glutamine [extracellular space] -> Sodium [cytosol] + L-Glutamine [cytosol] + Ornithine [extracellular space] | several | - | SLC7A6 | -
Amino Acid-Polyamine-Organocation (Apc) Tcdb:2.A.3.8.15 | L-Glutamine [cytosol] + L-Histidine [extracellular space] -> L-Glutamine [extracellular space] + L-Histidine [cytosol] | several | - | SLC7A9 | -
Y+Lat2 Utilized Transport | Sodium [extracellular space] + L-Glutamine [extracellular space] + L-Histidine [cytosol] -> Sodium [cytosol] + L-Glutamine [cytosol] + L-Histidine [extracellular space] | several | - | SLC7A6 | -
Major Facilitator (Mfs) Tcdb:2.A.1.44.1 | L-Glutamine [extracellular space] <-> L-Glutamine [cytosol] | several | - | SLC43A1 | -
Amino Acid-Polyamine-Organocation (Apc) Tcdb:2.A.3.8.15 | L-Serine [cytosol] + L-Histidine [extracellular space] -> L-Serine [extracellular space] + L-Histidine [cytosol] | several | - | SLC7A9 | -
Y+Lat2 Utilized Transport | Sodium [extracellular space] + Glycine [extracellular space] + L-Histidine [cytosol] -> Sodium [cytosol] + Glycine [cytosol] + L-Histidine [extracellular space] | several | - | SLC7A6 | -
Amino Acid-Polyamine-Organocation (Apc) Tcdb:2.A.3.8.1 | Glycine [extracellular space] + L-Methionine [cytosol] <-> Glycine [cytosol] + L-Methionine [extracellular space] | several | - | SLC7A5 | -
Amino Acid-Polyamine-Organocation (Apc) Tcdb:2.A.3.8.1 | Glycine [extracellular space] + L-Tryptophan [cytosol] <-> Glycine [cytosol] + L-Tryptophan [extracellular space] | several | - | SLC7A5 | -
Amino Acid-Polyamine-Organocation (Apc) Tcdb:2.A.3.8.1 | Glycine [extracellular space] + L-Tyrosine [cytosol] <-> Glycine [cytosol] + L-Tyrosine [extracellular space] | several | - | SLC7A5 | -
Amino Acid-Polyamine-Organocation (Apc) Tcdb:2.A.3.8.1 | Glycine [extracellular space] + L-Leucine [cytosol] <-> Glycine [cytosol] + L-Leucine [extracellular space] | several | - | SLC7A5 | -
Amino Acid-Polyamine-Organocation (Apc) Tcdb:2.A.3.8.1 | Glycine [extracellular space] + L-Proline [cytosol] <-> Glycine [cytosol] + L-Proline [extracellular space] | several | - | SLC7A5 | -
Amino Acid-Polyamine-Organocation (Apc) Tcdb:2.A.3.8.1 | Glycine [extracellular space] + L-Valine [cytosol] <-> Glycine [cytosol] + L-Valine [extracellular space] | several | - | SLC7A5 | -
Amino Acid-Polyamine-Organocation (Apc) Tcdb:2.A.3.8.1 | Glycine [extracellular space] + L-Homoserine [cytosol] <-> Glycine [cytosol] + L-Homoserine [extracellular space] | several | - | SLC7A5 | -
Y+Lat2 Utilized Transport | Sodium [extracellular space] + Glycine [cytosol] + L-Serine [extracellular space] -> Sodium [cytosol] + Glycine [extracellular space] + L-Serine [cytosol] | several | - | SLC7A6 | -
Y+Lat2 Utilized Transport | Sodium [extracellular space] + Glycine [extracellular space] + L-Serine [cytosol] -> Sodium [cytosol] + Glycine [cytosol] + L-Serine [extracellular space] | several | - | SLC7A6 | -
Y+Lat2 Utilized Transport | Sodium [extracellular space] + Glycine [cytosol] + L-Methionine [extracellular space] -> Sodium [cytosol] + Glycine [extracellular space] + L-Methionine [cytosol] | several | - | SLC7A6 | -
Y+Lat2 Utilized Transport | Sodium [extracellular space] + Glycine [extracellular space] + L-Methionine [cytosol] -> Sodium [cytosol] + Glycine [cytosol] + L-Methionine [extracellular space] | several | - | SLC7A6 | -
Y+Lat2 Utilized Transport | Sodium [extracellular space] + Glycine [cytosol] + L-Tryptophan [extracellular space] -> Sodium [cytosol] + Glycine [extracellular space] + L-Tryptophan [cytosol] | several | - | SLC7A6 | -
Y+Lat2 Utilized Transport | Sodium [extracellular space] + Glycine [extracellular space] + L-Tryptophan [cytosol] -> Sodium [cytosol] + Glycine [cytosol] + L-Tryptophan [extracellular space] | several | - | SLC7A6 | -
Y+Lat2 Utilized Transport | Sodium [extracellular space] + Glycine [cytosol] + L-Phenylalanine [extracellular space] -> Sodium [cytosol] + Glycine [extracellular space] + L-Phenylalanine [cytosol] | several | - | SLC7A6 | -
Y+Lat2 Utilized Transport | Sodium [extracellular space] + Glycine [extracellular space] + L-Phenylalanine [cytosol] -> Sodium [cytosol] + Glycine [cytosol] + L-Phenylalanine [extracellular space] | several | - | SLC7A6 | -
Y+Lat2 Utilized Transport | Sodium [extracellular space] + Glycine [cytosol] + L-Tyrosine [extracellular space] -> Sodium [cytosol] + Glycine [extracellular space] + L-Tyrosine [cytosol] | several | - | SLC7A6 | -
Y+Lat2 Utilized Transport | Sodium [extracellular space] + Glycine [extracellular space] + L-Tyrosine [cytosol] -> Sodium [cytosol] + Glycine [cytosol] + L-Tyrosine [extracellular space] | several | - | SLC7A6 | -
Y+Lat2 Utilized Transport | Sodium [extracellular space] + Glycine [cytosol] + L-Leucine [extracellular space] -> Sodium [cytosol] + Glycine [extracellular space] + L-Leucine [cytosol] | several | - | SLC7A6 | -
Y+Lat2 Utilized Transport | Sodium [extracellular space] + Glycine [extracellular space] + L-Leucine [cytosol] -> Sodium [cytosol] + Glycine [cytosol] + L-Leucine [extracellular space] | several | - | SLC7A6 | -
Y+Lat2 Utilized Transport | Sodium [extracellular space] + Glycine [cytosol] + L-Proline [extracellular space] -> Sodium [cytosol] + Glycine [extracellular space] + L-Proline [cytosol] | several | - | SLC7A6 | -
Y+Lat2 Utilized Transport | Sodium [extracellular space] + Glycine [extracellular space] + L-Proline [cytosol] -> Sodium [cytosol] + Glycine [cytosol] + L-Proline [extracellular space] | several | - | SLC7A6 | -
Y+Lat2 Utilized Transport | Sodium [extracellular space] + Glycine [cytosol] + L-Valine [extracellular space] -> Sodium [cytosol] + Glycine [extracellular space] + L-Valine [cytosol] | several | - | SLC7A6 | -
Y+Lat2 Utilized Transport | Sodium [extracellular space] + Glycine [extracellular space] + L-Valine [cytosol] -> Sodium [cytosol] + Glycine [cytosol] + L-Valine [extracellular space] | several | - | SLC7A6 | -
Y+Lat2 Utilized Transport | Sodium [extracellular space] + Glycine [cytosol] + L-Threonine [extracellular space] -> Sodium [cytosol] + Glycine [extracellular space] + L-Threonine [cytosol] | several | - | SLC7A6 | -
Y+Lat2 Utilized Transport | Sodium [extracellular space] + Glycine [extracellular space] + L-Threonine [cytosol] -> Sodium [cytosol] + Glycine [cytosol] + L-Threonine [extracellular space] | several | - | SLC7A6 | -
Y+Lat2 Utilized Transport | Sodium [extracellular space] + Glycine [cytosol] + L-Homoserine [extracellular space] -> Sodium [cytosol] + Glycine [extracellular space] + L-Homoserine [cytosol] | several | - | SLC7A6 | -
Y+Lat2 Utilized Transport | Sodium [extracellular space] + Glycine [extracellular space] + L-Homoserine [cytosol] -> Sodium [cytosol] + Glycine [cytosol] + L-Homoserine [extracellular space] | several | - | SLC7A6 | -
Y+Lat2 Utilized Transport | Sodium [extracellular space] + Glycine [cytosol] + L-Isoleucine [extracellular space] -> Sodium [cytosol] + Glycine [extracellular space] + L-Isoleucine [cytosol] | several | - | SLC7A6 | -
Y+Lat2 Utilized Transport | Sodium [extracellular space] + Glycine [extracellular space] + L-Isoleucine [cytosol] -> Sodium [cytosol] + Glycine [cytosol] + L-Isoleucine [extracellular space] | several | - | SLC7A6 | -
Amino Acid-Polyamine-Organocation (Apc) Tcdb:2.A.3.8.15 | Glycine [cytosol] + L-Lysine [extracellular space] -> Glycine [extracellular space] + L-Lysine [cytosol] | several | - | SLC7A9 | -
Y+Lat2 Utilized Transport | Sodium [extracellular space] + Glycine [extracellular space] + L-Lysine [cytosol] -> Sodium [cytosol] + Glycine [cytosol] + L-Lysine [extracellular space] | several | - | SLC7A6 | -
Amino Acid-Polyamine-Organocation (Apc) Tcdb:2.A.3.8.15 | Glycine [cytosol] + Ornithine [extracellular space] -> Ornithine [cytosol] + Glycine [extracellular space] | several | - | SLC7A9 | -
Y+Lat2 Utilized Transport | Sodium [extracellular space] + Ornithine [cytosol] + Glycine [extracellular space] -> Sodium [cytosol] + Glycine [cytosol] + Ornithine [extracellular space] | several | - | SLC7A6 | -
Hydrolysis of Glycylycine for Uptake | H2O + Glycyl-Glycine <-> 2 Glycine | cytosol | - | (CNDP2) or (CNDP1) | 12473676
Hydrolysis of Glycylsarcosine for Uptake | H2O + Glycylsarcosine <-> Glycine + Sarcosine | cytosol | - | TPP1 | 6746633, 3293467
Transport of Glycine with Symport of Sodium And Antiport of Proton by Snat5 Transporter | H+ [cytosol] + Sodium [extracellular space] + Glycine [extracellular space] <-> H+ [extracellular space] + Sodium [cytosol] + Glycine [cytosol] | several | - | SLC38A5 | 12845534
Hydrolysis of Glycylproline | H2O + L-Prolinylglycine <-> Glycine + L-Proline | cytosol | - | PEPD | -
Hydrolysis of Leucylglycine | H2O + Leucyl-Glycine <-> Glycine + L-Leucine | cytosol | 3.4.11.1 | - | -
Hydrolysis of Glycylleucine | H2O + Glycylleucine <-> Glycine + L-Leucine | cytosol | 3.4.11.2 | (DPEP1) or (CNDP2) | -
Hydrolysis of Prolylglycine | H2O + Glycylproline <-> Glycine + L-Proline | cytosol | 3.4.13.18 | PEPD | 14580160
Glycine Reversible Transport via Proton Symport | H+ [extracellular space] + Glycine [extracellular space] <-> H+ [cytosol] + Glycine [cytosol] | several | - | (SLC36A2) or (SLC36A1) | -
Amino Acid-Polyamine-Organocation (Apc) Tcdb:2.A.3.8.1 | L-Serine [extracellular space] + L-Proline [cytosol] <-> L-Serine [cytosol] + L-Proline [extracellular space] | several | - | SLC7A5 | -
Na+/Proline-L Symporter | Sodium [extracellular space] + L-Proline [extracellular space] -> Sodium [cytosol] + L-Proline [cytosol] | several | - | (SLC38A2) or (SLC38A4) or (SLC38A1) or (SLC6A19) and ((CLTRN) or (ACE2)) | -
Amino Acid-Polyamine-Organocation (Apc) Tcdb:2.A.3.8.1 | L-Methionine [extracellular space] + L-Proline [cytosol] <-> L-Methionine [cytosol] + L-Proline [extracellular space] | several | - | SLC7A5 | -
L-Methionine Transport via Diffusion (Extracellular to Cytosol) | L-Methionine [extracellular space] <-> L-Methionine [cytosol] | several | - | (SLC43A2) or (SLC43A1) | -
Amino Acid-Polyamine-Organocation (Apc) Tcdb:2.A.3.8.1 | L-Serine [extracellular space] + L-Methionine [cytosol] <-> L-Serine [cytosol] + L-Methionine [extracellular space] | several | - | SLC7A5 | -
Methionine/Leucine Exchange (Met In) | L-Leucine [cytosol] + L-Methionine [extracellular space] -> L-Methionine [cytosol] + L-Leucine [extracellular space] | several | - | (SLC3A2) and (SLC7A5) | 14770310
Transport of L-Leucine via Sodium Symport | Sodium [extracellular space] + L-Leucine [extracellular space] -> Sodium [cytosol] + L-Leucine [cytosol] | several | - | (SLC6A14) or (SLC38A4) or (SLC3A2) or (SLC7A1) or (SLC7A2) or (SLC38A1) or (SLC7A3) or (SLC6A19) and ((CLTRN) or (ACE2)) | -
Transport of L-Leucine  via Diffusion | L-Leucine [extracellular space] <-> L-Leucine [cytosol] | several | - | (SLC43A2) or (SLC43A1) | -
Amino Acid-Polyamine-Organocation (Apc) Tcdb:2.A.3.8.1 | L-Serine [extracellular space] + L-Leucine [cytosol] <-> L-Serine [cytosol] + L-Leucine [extracellular space] | several | - | SLC7A5 | -
Amino Acid-Polyamine-Organocation (Apc) Tcdb:2.A.3.8.1 | L-Leucine [cytosol] + L-Tryptophan [extracellular space] <-> L-Leucine [extracellular space] + L-Tryptophan [cytosol] | several | - | SLC7A5 | -
Amino Acid-Polyamine-Organocation (Apc) Tcdb:2.A.3.8.1 | L-Leucine [cytosol] + L-Phenylalanine [extracellular space] <-> L-Leucine [extracellular space] + L-Phenylalanine [cytosol] | several | - | SLC7A5 | -
Amino Acid-Polyamine-Organocation (Apc) Tcdb:2.A.3.8.1 | L-Leucine [cytosol] + L-Tyrosine [extracellular space] <-> L-Tyrosine [cytosol] + L-Leucine [extracellular space] | several | - | SLC7A5 | -
Amino Acid-Polyamine-Organocation (Apc) Tcdb:2.A.3.8.1 | L-Leucine [extracellular space] + L-Proline [cytosol] <-> L-Leucine [cytosol] + L-Proline [extracellular space] | several | - | SLC7A5 | -
Amino Acid-Polyamine-Organocation (Apc) Tcdb:2.A.3.8.1 | L-Leucine [extracellular space] + L-Valine [cytosol] <-> L-Leucine [cytosol] + L-Valine [extracellular space] | several | - | SLC7A5 | -
Amino Acid-Polyamine-Organocation (Apc) Tcdb:2.A.3.8.1 | L-Threonine [cytosol] + L-Leucine [extracellular space] <-> L-Threonine [extracellular space] + L-Leucine [cytosol] | several | - | SLC7A5 | -
Amino Acid-Polyamine-Organocation (Apc) Tcdb:2.A.3.8.1 | L-Homoserine [cytosol] + L-Leucine [extracellular space] <-> L-Homoserine [extracellular space] + L-Leucine [cytosol] | several | - | SLC7A5 | -
L-Homoserine via Sodium Symport | Sodium [extracellular space] + L-Homoserine [extracellular space] -> Sodium [cytosol] + L-Homoserine [cytosol] | several | - | (SLC7A1) or (SLC7A2) or (SLC7A3) | -
Amino Acid-Polyamine-Organocation (Apc) Tcdb:2.A.3.8.1 | L-Serine [extracellular space] + L-Homoserine [cytosol] <-> L-Serine [cytosol] + L-Homoserine [extracellular space] | several | - | SLC7A5 | -
Amino Acid-Polyamine-Organocation (Apc) Tcdb:2.A.3.8.1 | L-Homoserine [cytosol] + L-Methionine [extracellular space] <-> L-Methionine [cytosol] + L-Homoserine [extracellular space] | several | - | SLC7A5 | -
Amino Acid-Polyamine-Organocation (Apc) Tcdb:2.A.3.8.1 | L-Homoserine [cytosol] + L-Tryptophan [extracellular space] <-> L-Homoserine [extracellular space] + L-Tryptophan [cytosol] | several | - | SLC7A5 | -
Amino Acid-Polyamine-Organocation (Apc) Tcdb:2.A.3.8.1 | L-Homoserine [cytosol] + L-Phenylalanine [extracellular space] <-> L-Homoserine [extracellular space] + L-Phenylalanine [cytosol] | several | - | SLC7A5 | -
Amino Acid-Polyamine-Organocation (Apc) Tcdb:2.A.3.8.1 | L-Homoserine [cytosol] + L-Tyrosine [extracellular space] <-> L-Homoserine [extracellular space] + L-Tyrosine [cytosol] | several | - | SLC7A5 | -
Amino Acid-Polyamine-Organocation (Apc) Tcdb:2.A.3.8.1 | L-Homoserine [cytosol] + L-Proline [extracellular space] <-> L-Homoserine [extracellular space] + L-Proline [cytosol] | several | - | SLC7A5 | -
Amino Acid-Polyamine-Organocation (Apc) Tcdb:2.A.3.8.1 | L-Homoserine [cytosol] + L-Valine [extracellular space] <-> L-Homoserine [extracellular space] + L-Valine [cytosol] | several | - | SLC7A5 | -
Amino Acid-Polyamine-Organocation (Apc) Tcdb:2.A.3.8.1 | L-Threonine [extracellular space] + L-Homoserine [cytosol] <-> L-Threonine [cytosol] + L-Homoserine [extracellular space] | several | - | SLC7A5 | -
Amino Acid-Polyamine-Organocation (Apc) Tcdb:2.A.3.8.1 | L-Homoserine [extracellular space] + L-Isoleucine [cytosol] <-> L-Homoserine [cytosol] + L-Isoleucine [extracellular space] | several | - | SLC7A5 | -
Y+Lat2 Utilized Transport | Sodium [extracellular space] + L-Serine [extracellular space] + L-Homoserine [cytosol] -> Sodium [cytosol] + L-Serine [cytosol] + L-Homoserine [extracellular space] | several | - | SLC7A6 | -
Y+Lat2 Utilized Transport | Sodium [extracellular space] + L-Serine [cytosol] + L-Homoserine [extracellular space] -> Sodium [cytosol] + L-Serine [extracellular space] + L-Homoserine [cytosol] | several | - | SLC7A6 | -
Y+Lat2 Utilized Transport | Sodium [extracellular space] + L-Homoserine [cytosol] + L-Methionine [extracellular space] -> Sodium [cytosol] + L-Methionine [cytosol] + L-Homoserine [extracellular space] | several | - | SLC7A6 | -
Y+Lat2 Utilized Transport | Sodium [extracellular space] + L-Methionine [cytosol] + L-Homoserine [extracellular space] -> Sodium [cytosol] + L-Homoserine [cytosol] + L-Methionine [extracellular space] | several | - | SLC7A6 | -
Y+Lat2 Utilized Transport | Sodium [extracellular space] + L-Homoserine [cytosol] + L-Tryptophan [extracellular space] -> Sodium [cytosol] + L-Homoserine [extracellular space] + L-Tryptophan [cytosol] | several | - | SLC7A6 | -
Y+Lat2 Utilized Transport | Sodium [extracellular space] + L-Homoserine [extracellular space] + L-Tryptophan [cytosol] -> Sodium [cytosol] + L-Homoserine [cytosol] + L-Tryptophan [extracellular space] | several | - | SLC7A6 | -
Y+Lat2 Utilized Transport | Sodium [extracellular space] + L-Homoserine [cytosol] + L-Phenylalanine [extracellular space] -> Sodium [cytosol] + L-Homoserine [extracellular space] + L-Phenylalanine [cytosol] | several | - | SLC7A6 | -
Y+Lat2 Utilized Transport | Sodium [extracellular space] + L-Homoserine [extracellular space] + L-Phenylalanine [cytosol] -> Sodium [cytosol] + L-Homoserine [cytosol] + L-Phenylalanine [extracellular space] | several | - | SLC7A6 | -
Y+Lat2 Utilized Transport | Sodium [extracellular space] + L-Homoserine [cytosol] + L-Tyrosine [extracellular space] -> Sodium [cytosol] + L-Homoserine [extracellular space] + L-Tyrosine [cytosol] | several | - | SLC7A6 | -
Y+Lat2 Utilized Transport | Sodium [extracellular space] + L-Homoserine [extracellular space] + L-Tyrosine [cytosol] -> Sodium [cytosol] + L-Homoserine [cytosol] + L-Tyrosine [extracellular space] | several | - | SLC7A6 | -
Y+Lat2 Utilized Transport | Sodium [extracellular space] + L-Homoserine [cytosol] + L-Leucine [extracellular space] -> Sodium [cytosol] + L-Homoserine [extracellular space] + L-Leucine [cytosol] | several | - | SLC7A6 | -
Y+Lat2 Utilized Transport | Sodium [extracellular space] + L-Homoserine [extracellular space] + L-Leucine [cytosol] -> Sodium [cytosol] + L-Homoserine [cytosol] + L-Leucine [extracellular space] | several | - | SLC7A6 | -
Y+Lat2 Utilized Transport | Sodium [extracellular space] + L-Homoserine [cytosol] + L-Proline [extracellular space] -> Sodium [cytosol] + L-Homoserine [extracellular space] + L-Proline [cytosol] | several | - | SLC7A6 | -
Y+Lat2 Utilized Transport | Sodium [extracellular space] + L-Homoserine [extracellular space] + L-Proline [cytosol] -> Sodium [cytosol] + L-Homoserine [cytosol] + L-Proline [extracellular space] | several | - | SLC7A6 | -
Y+Lat2 Utilized Transport | Sodium [extracellular space] + L-Homoserine [cytosol] + L-Valine [extracellular space] -> Sodium [cytosol] + L-Homoserine [extracellular space] + L-Valine [cytosol] | several | - | SLC7A6 | -
Y+Lat2 Utilized Transport | Sodium [extracellular space] + L-Homoserine [extracellular space] + L-Valine [cytosol] -> Sodium [cytosol] + L-Homoserine [cytosol] + L-Valine [extracellular space] | several | - | SLC7A6 | -
Y+Lat2 Utilized Transport | Sodium [extracellular space] + L-Threonine [extracellular space] + L-Homoserine [cytosol] -> Sodium [cytosol] + L-Threonine [cytosol] + L-Homoserine [extracellular space] | several | - | SLC7A6 | -
Y+Lat2 Utilized Transport | Sodium [extracellular space] + L-Threonine [cytosol] + L-Homoserine [extracellular space] -> Sodium [cytosol] + L-Threonine [extracellular space] + L-Homoserine [cytosol] | several | - | SLC7A6 | -
Y+Lat2 Utilized Transport | Sodium [extracellular space] + L-Homoserine [cytosol] + L-Isoleucine [extracellular space] -> Sodium [cytosol] + L-Homoserine [extracellular space] + L-Isoleucine [cytosol] | several | - | SLC7A6 | -
Y+Lat2 Utilized Transport | Sodium [extracellular space] + L-Homoserine [extracellular space] + L-Isoleucine [cytosol] -> Sodium [cytosol] + L-Homoserine [cytosol] + L-Isoleucine [extracellular space] | several | - | SLC7A6 | -
Amino Acid-Polyamine-Organocation (Apc) Tcdb:2.A.3.8.15 | L-Lysine [extracellular space] + L-Homoserine [cytosol] -> L-Lysine [cytosol] + L-Homoserine [extracellular space] | several | - | SLC7A9 | -
Y+Lat2 Utilized Transport | Sodium [extracellular space] + L-Lysine [cytosol] + L-Homoserine [extracellular space] -> Sodium [cytosol] + L-Lysine [extracellular space] + L-Homoserine [cytosol] | several | - | SLC7A6 | -
Amino Acid-Polyamine-Organocation (Apc) Tcdb:2.A.3.8.15 | L-Homoserine [cytosol] + Ornithine [extracellular space] -> Ornithine [cytosol] + L-Homoserine [extracellular space] | several | - | SLC7A9 | -
Y+Lat2 Utilized Transport | Sodium [extracellular space] + Ornithine [cytosol] + L-Homoserine [extracellular space] -> Sodium [cytosol] + L-Homoserine [cytosol] + Ornithine [extracellular space] | several | - | SLC7A6 | -
Amino Acid-Polyamine-Organocation (Apc) Tcdb:2.A.3.8.15 | L-Histidine [extracellular space] + L-Homoserine [cytosol] -> L-Homoserine [extracellular space] + L-Histidine [cytosol] | several | - | SLC7A9 | -
Y+Lat2 Utilized Transport | Sodium [extracellular space] + L-Serine [extracellular space] + L-Histidine [cytosol] -> Sodium [cytosol] + L-Serine [cytosol] + L-Histidine [extracellular space] | several | - | SLC7A6 | -
Amino Acid-Polyamine-Organocation (Apc) Tcdb:2.A.3.8.15 | L-Methionine [cytosol] + L-Histidine [extracellular space] -> L-Histidine [cytosol] + L-Methionine [extracellular space] | several | - | SLC7A9 | -
Y+Lat2 Utilized Transport | Sodium [extracellular space] + L-Histidine [cytosol] + L-Methionine [extracellular space] -> Sodium [cytosol] + L-Methionine [cytosol] + L-Histidine [extracellular space] | several | - | SLC7A6 | -
Amino Acid-Polyamine-Organocation (Apc) Tcdb:2.A.3.8.15 | L-Histidine [extracellular space] + L-Tryptophan [cytosol] -> L-Histidine [cytosol] + L-Tryptophan [extracellular space] | several | - | SLC7A9 | -
Y+Lat2 Utilized Transport | Sodium [extracellular space] + L-Histidine [cytosol] + L-Tryptophan [extracellular space] -> Sodium [cytosol] + L-Histidine [extracellular space] + L-Tryptophan [cytosol] | several | - | SLC7A6 | -
Amino Acid-Polyamine-Organocation (Apc) Tcdb:2.A.3.8.15 | L-Histidine [extracellular space] + L-Phenylalanine [cytosol] -> L-Histidine [cytosol] + L-Phenylalanine [extracellular space] | several | - | SLC7A9 | -
Y+Lat2 Utilized Transport | Sodium [extracellular space] + L-Histidine [cytosol] + L-Phenylalanine [extracellular space] -> Sodium [cytosol] + L-Histidine [extracellular space] + L-Phenylalanine [cytosol] | several | - | SLC7A6 | -
Amino Acid-Polyamine-Organocation (Apc) Tcdb:2.A.3.8.15 | L-Histidine [extracellular space] + L-Tyrosine [cytosol] -> L-Histidine [cytosol] + L-Tyrosine [extracellular space] | several | - | SLC7A9 | -
Y+Lat2 Utilized Transport | Sodium [extracellular space] + L-Histidine [cytosol] + L-Tyrosine [extracellular space] -> Sodium [cytosol] + L-Histidine [extracellular space] + L-Tyrosine [cytosol] | several | - | SLC7A6 | -
Amino Acid-Polyamine-Organocation (Apc) Tcdb:2.A.3.8.15 | L-Histidine [extracellular space] + L-Leucine [cytosol] -> L-Histidine [cytosol] + L-Leucine [extracellular space] | several | - | SLC7A9 | -
Y+Lat2 Utilized Transport | Sodium [extracellular space] + L-Histidine [cytosol] + L-Leucine [extracellular space] -> Sodium [cytosol] + L-Histidine [extracellular space] + L-Leucine [cytosol] | several | - | SLC7A6 | -
Amino Acid-Polyamine-Organocation (Apc) Tcdb:2.A.3.8.15 | L-Histidine [extracellular space] + L-Proline [cytosol] -> L-Histidine [cytosol] + L-Proline [extracellular space] | several | - | SLC7A9 | -
Y+Lat2 Utilized Transport | Sodium [extracellular space] + L-Histidine [cytosol] + L-Proline [extracellular space] -> Sodium [cytosol] + L-Histidine [extracellular space] + L-Proline [cytosol] | several | - | SLC7A6 | -
Amino Acid-Polyamine-Organocation (Apc) Tcdb:2.A.3.8.15 | L-Histidine [extracellular space] + L-Valine [cytosol] -> L-Histidine [cytosol] + L-Valine [extracellular space] | several | - | SLC7A9 | -
Y+Lat2 Utilized Transport | Sodium [extracellular space] + L-Histidine [cytosol] + L-Valine [extracellular space] -> Sodium [cytosol] + L-Histidine [extracellular space] + L-Valine [cytosol] | several | - | SLC7A6 | -
Amino Acid-Polyamine-Organocation (Apc) Tcdb:2.A.3.8.15 | L-Threonine [cytosol] + L-Histidine [extracellular space] -> L-Threonine [extracellular space] + L-Histidine [cytosol] | several | - | SLC7A9 | -
Y+Lat2 Utilized Transport | Sodium [extracellular space] + L-Threonine [extracellular space] + L-Histidine [cytosol] -> Sodium [cytosol] + L-Threonine [cytosol] + L-Histidine [extracellular space] | several | - | SLC7A6 | -
Amino Acid-Polyamine-Organocation (Apc) Tcdb:2.A.3.8.15 | L-Histidine [extracellular space] + L-Isoleucine [cytosol] -> L-Histidine [cytosol] + L-Isoleucine [extracellular space] | several | - | SLC7A9 | -
Y+Lat2 Utilized Transport | Sodium [extracellular space] + L-Homoserine [extracellular space] + L-Histidine [cytosol] -> Sodium [cytosol] + L-Histidine [extracellular space] + L-Homoserine [cytosol] | several | - | SLC7A6 | -
Transport of L-Histidine by Y+ Transporter | L-Histidine [cytosol] <-> L-Histidine [extracellular space] | several | - | SLC7A1 | 18195088, 17494634
Transport of L-Histidine with Symport of Sodium And Antiport of Proton by Snat5 Transporter | H+ [cytosol] + Sodium [extracellular space] + L-Histidine [extracellular space] <-> H+ [extracellular space] + Sodium [cytosol] + L-Histidine [cytosol] | several | - | SLC38A5 | 12845534
Y+Lat2 Utilized Transport | Sodium [extracellular space] + L-Histidine [cytosol] + L-Isoleucine [extracellular space] -> Sodium [cytosol] + L-Histidine [extracellular space] + L-Isoleucine [cytosol] | several | - | SLC7A6 | -
HMR 9593 | 2 Sodium [extracellular space] + Chloride [extracellular space] + L-Histidine [extracellular space] -> 2 Sodium [cytosol] + Chloride [cytosol] + L-Histidine [cytosol] | several | - | (SLC6A14) or (SLC6A9) | -
Amino Acid-Polyamine-Organocation (Apc) Tcdb:2.A.3.8.1 | L-Serine [extracellular space] + L-Isoleucine [cytosol] <-> L-Serine [cytosol] + L-Isoleucine [extracellular space] | several | - | SLC7A5 | -
Transport of L-Isoleucine  via Sodium Symport | Sodium [extracellular space] + L-Isoleucine [extracellular space] -> Sodium [cytosol] + L-Isoleucine [cytosol] | several | - | (SLC6A14) or (SLC6A19) and ((CLTRN) or (ACE2)) | -
Amino Acid-Polyamine-Organocation (Apc) Tcdb:2.A.3.8.1 | L-Isoleucine [cytosol] + L-Methionine [extracellular space] <-> L-Methionine [cytosol] + L-Isoleucine [extracellular space] | several | - | SLC7A5 | -
Amino Acid-Polyamine-Organocation (Apc) Tcdb:2.A.3.8.1 | L-Isoleucine [cytosol] + L-Tryptophan [extracellular space] <-> L-Isoleucine [extracellular space] + L-Tryptophan [cytosol] | several | - | SLC7A5 | -
Amino Acid-Polyamine-Organocation (Apc) Tcdb:2.A.3.8.1 | L-Isoleucine [cytosol] + L-Phenylalanine [extracellular space] <-> L-Isoleucine [extracellular space] + L-Phenylalanine [cytosol] | several | - | SLC7A5 | -
Amino Acid-Polyamine-Organocation (Apc) Tcdb:2.A.3.8.1 | L-Isoleucine [cytosol] + L-Tyrosine [extracellular space] <-> L-Tyrosine [cytosol] + L-Isoleucine [extracellular space] | several | - | SLC7A5 | -
Amino Acid-Polyamine-Organocation (Apc) Tcdb:2.A.3.8.1 | L-Isoleucine [cytosol] + L-Leucine [extracellular space] <-> L-Isoleucine [extracellular space] + L-Leucine [cytosol] | several | - | SLC7A5 | -
Amino Acid-Polyamine-Organocation (Apc) Tcdb:2.A.3.8.1 | L-Isoleucine [cytosol] + L-Proline [extracellular space] <-> L-Isoleucine [extracellular space] + L-Proline [cytosol] | several | - | SLC7A5 | -
Amino Acid-Polyamine-Organocation (Apc) Tcdb:2.A.3.8.1 | L-Isoleucine [cytosol] + L-Valine [extracellular space] <-> L-Isoleucine [extracellular space] + L-Valine [cytosol] | several | - | SLC7A5 | -
Amino Acid-Polyamine-Organocation (Apc) Tcdb:2.A.3.8.1 | L-Threonine [extracellular space] + L-Isoleucine [cytosol] <-> L-Threonine [cytosol] + L-Isoleucine [extracellular space] | several | - | SLC7A5 | -
Y+Lat2 Utilized Transport | Sodium [extracellular space] + L-Serine [cytosol] + L-Isoleucine [extracellular space] -> Sodium [cytosol] + L-Serine [extracellular space] + L-Isoleucine [cytosol] | several | - | SLC7A6 | -
Y+Lat2 Utilized Transport | Sodium [extracellular space] + L-Serine [extracellular space] + L-Isoleucine [cytosol] -> Sodium [cytosol] + L-Serine [cytosol] + L-Isoleucine [extracellular space] | several | - | SLC7A6 | -
Y+Lat2 Utilized Transport | Sodium [extracellular space] + L-Methionine [cytosol] + L-Isoleucine [extracellular space] -> Sodium [cytosol] + L-Isoleucine [cytosol] + L-Methionine [extracellular space] | several | - | SLC7A6 | -
Y+Lat2 Utilized Transport | Sodium [extracellular space] + L-Isoleucine [cytosol] + L-Methionine [extracellular space] -> Sodium [cytosol] + L-Methionine [cytosol] + L-Isoleucine [extracellular space] | several | - | SLC7A6 | -
Y+Lat2 Utilized Transport | Sodium [extracellular space] + L-Isoleucine [extracellular space] + L-Tryptophan [cytosol] -> Sodium [cytosol] + L-Isoleucine [cytosol] + L-Tryptophan [extracellular space] | several | - | SLC7A6 | -
Y+Lat2 Utilized Transport | Sodium [extracellular space] + L-Isoleucine [cytosol] + L-Tryptophan [extracellular space] -> Sodium [cytosol] + L-Isoleucine [extracellular space] + L-Tryptophan [cytosol] | several | - | SLC7A6 | -
Y+Lat2 Utilized Transport | Sodium [extracellular space] + L-Isoleucine [extracellular space] + L-Phenylalanine [cytosol] -> Sodium [cytosol] + L-Isoleucine [cytosol] + L-Phenylalanine [extracellular space] | several | - | SLC7A6 | -
Y+Lat2 Utilized Transport | Sodium [extracellular space] + L-Isoleucine [cytosol] + L-Phenylalanine [extracellular space] -> Sodium [cytosol] + L-Isoleucine [extracellular space] + L-Phenylalanine [cytosol] | several | - | SLC7A6 | -
Y+Lat2 Utilized Transport | Sodium [extracellular space] + L-Tyrosine [cytosol] + L-Isoleucine [extracellular space] -> Sodium [cytosol] + L-Isoleucine [cytosol] + L-Tyrosine [extracellular space] | several | - | SLC7A6 | -
Y+Lat2 Utilized Transport | Sodium [extracellular space] + L-Isoleucine [cytosol] + L-Tyrosine [extracellular space] -> Sodium [cytosol] + L-Tyrosine [cytosol] + L-Isoleucine [extracellular space] | several | - | SLC7A6 | -
Y+Lat2 Utilized Transport | Sodium [extracellular space] + L-Isoleucine [extracellular space] + L-Leucine [cytosol] -> Sodium [cytosol] + L-Isoleucine [cytosol] + L-Leucine [extracellular space] | several | - | SLC7A6 | -
Y+Lat2 Utilized Transport | Sodium [extracellular space] + L-Isoleucine [cytosol] + L-Leucine [extracellular space] -> Sodium [cytosol] + L-Isoleucine [extracellular space] + L-Leucine [cytosol] | several | - | SLC7A6 | -
Y+Lat2 Utilized Transport | Sodium [extracellular space] + L-Isoleucine [extracellular space] + L-Proline [cytosol] -> Sodium [cytosol] + L-Isoleucine [cytosol] + L-Proline [extracellular space] | several | - | SLC7A6 | -
Y+Lat2 Utilized Transport | Sodium [extracellular space] + L-Isoleucine [cytosol] + L-Proline [extracellular space] -> Sodium [cytosol] + L-Isoleucine [extracellular space] + L-Proline [cytosol] | several | - | SLC7A6 | -
Y+Lat2 Utilized Transport | Sodium [extracellular space] + L-Isoleucine [extracellular space] + L-Valine [cytosol] -> Sodium [cytosol] + L-Isoleucine [cytosol] + L-Valine [extracellular space] | several | - | SLC7A6 | -
Y+Lat2 Utilized Transport | Sodium [extracellular space] + L-Isoleucine [cytosol] + L-Valine [extracellular space] -> Sodium [cytosol] + L-Isoleucine [extracellular space] + L-Valine [cytosol] | several | - | SLC7A6 | -
Y+Lat2 Utilized Transport | Sodium [extracellular space] + L-Threonine [cytosol] + L-Isoleucine [extracellular space] -> Sodium [cytosol] + L-Threonine [extracellular space] + L-Isoleucine [cytosol] | several | - | SLC7A6 | -
Y+Lat2 Utilized Transport | Sodium [extracellular space] + L-Threonine [extracellular space] + L-Isoleucine [cytosol] -> Sodium [cytosol] + L-Threonine [cytosol] + L-Isoleucine [extracellular space] | several | - | SLC7A6 | -
Y+Lat2 Utilized Transport | Sodium [extracellular space] + L-Lysine [cytosol] + L-Isoleucine [extracellular space] -> Sodium [cytosol] + L-Lysine [extracellular space] + L-Isoleucine [cytosol] | several | - | SLC7A6 | -
Amino Acid-Polyamine-Organocation (Apc) Tcdb:2.A.3.8.15 | L-Lysine [extracellular space] + L-Isoleucine [cytosol] -> L-Lysine [cytosol] + L-Isoleucine [extracellular space] | several | - | SLC7A9 | -
Y+Lat2 Utilized Transport | Sodium [extracellular space] + Ornithine [cytosol] + L-Isoleucine [extracellular space] -> Sodium [cytosol] + L-Isoleucine [cytosol] + Ornithine [extracellular space] | several | - | SLC7A6 | -
Amino Acid-Polyamine-Organocation (Apc) Tcdb:2.A.3.8.15 | L-Isoleucine [cytosol] + Ornithine [extracellular space] -> Ornithine [cytosol] + L-Isoleucine [extracellular space] | several | - | SLC7A9 | -
Transport of L-Isoleucine by Atb0 Transporter | 2 Sodium [extracellular space] + Chloride [extracellular space] + L-Isoleucine [extracellular space] -> 2 Sodium [cytosol] + Chloride [cytosol] + L-Isoleucine [cytosol] | several | - | SLC6A14 | 18195088
Transport of L-Isoleucine by Lat1 in Association with 4F2Hc | L-Isoleucine [extracellular space] + L-Leucine [cytosol] -> L-Isoleucine [cytosol] + L-Leucine [extracellular space] | several | - | (SLC3A2) and (SLC7A5) | 10958334
Y+Lat2 Utilized Transport | Sodium [extracellular space] + L-Serine [cytosol] + L-Leucine [extracellular space] -> Sodium [cytosol] + L-Serine [extracellular space] + L-Leucine [cytosol] | several | - | SLC7A6 | -
Y+Lat2 Utilized Transport | Sodium [extracellular space] + L-Serine [extracellular space] + L-Leucine [cytosol] -> Sodium [cytosol] + L-Serine [cytosol] + L-Leucine [extracellular space] | several | - | SLC7A6 | -
Y+Lat2 Utilized Transport | Sodium [extracellular space] + L-Methionine [cytosol] + L-Leucine [extracellular space] -> Sodium [cytosol] + L-Leucine [cytosol] + L-Methionine [extracellular space] | several | - | SLC7A6 | -
Y+Lat2 Utilized Transport | Sodium [extracellular space] + L-Leucine [cytosol] + L-Methionine [extracellular space] -> Sodium [cytosol] + L-Methionine [cytosol] + L-Leucine [extracellular space] | several | - | SLC7A6 | -
Y+Lat2 Utilized Transport | Sodium [extracellular space] + L-Leucine [extracellular space] + L-Tryptophan [cytosol] -> Sodium [cytosol] + L-Leucine [cytosol] + L-Tryptophan [extracellular space] | several | - | SLC7A6 | -
Y+Lat2 Utilized Transport | Sodium [extracellular space] + L-Leucine [cytosol] + L-Tryptophan [extracellular space] -> Sodium [cytosol] + L-Leucine [extracellular space] + L-Tryptophan [cytosol] | several | - | SLC7A6 | -
Y+Lat2 Utilized Transport | Sodium [extracellular space] + L-Leucine [extracellular space] + L-Phenylalanine [cytosol] -> Sodium [cytosol] + L-Leucine [cytosol] + L-Phenylalanine [extracellular space] | several | - | SLC7A6 | -
Y+Lat2 Utilized Transport | Sodium [extracellular space] + L-Leucine [cytosol] + L-Phenylalanine [extracellular space] -> Sodium [cytosol] + L-Leucine [extracellular space] + L-Phenylalanine [cytosol] | several | - | SLC7A6 | -
Y+Lat2 Utilized Transport | Sodium [extracellular space] + L-Tyrosine [cytosol] + L-Leucine [extracellular space] -> Sodium [cytosol] + L-Leucine [cytosol] + L-Tyrosine [extracellular space] | several | - | SLC7A6 | -
Y+Lat2 Utilized Transport | Sodium [extracellular space] + L-Leucine [cytosol] + L-Tyrosine [extracellular space] -> Sodium [cytosol] + L-Tyrosine [cytosol] + L-Leucine [extracellular space] | several | - | SLC7A6 | -
Y+Lat2 Utilized Transport | Sodium [extracellular space] + L-Leucine [extracellular space] + L-Proline [cytosol] -> Sodium [cytosol] + L-Leucine [cytosol] + L-Proline [extracellular space] | several | - | SLC7A6 | -
Y+Lat2 Utilized Transport | Sodium [extracellular space] + L-Leucine [cytosol] + L-Proline [extracellular space] -> Sodium [cytosol] + L-Leucine [extracellular space] + L-Proline [cytosol] | several | - | SLC7A6 | -
Y+Lat2 Utilized Transport | Sodium [extracellular space] + L-Leucine [extracellular space] + L-Valine [cytosol] -> Sodium [cytosol] + L-Leucine [cytosol] + L-Valine [extracellular space] | several | - | SLC7A6 | -
Y+Lat2 Utilized Transport | Sodium [extracellular space] + L-Leucine [cytosol] + L-Valine [extracellular space] -> Sodium [cytosol] + L-Leucine [extracellular space] + L-Valine [cytosol] | several | - | SLC7A6 | -
Y+Lat2 Utilized Transport | Sodium [extracellular space] + L-Threonine [cytosol] + L-Leucine [extracellular space] -> Sodium [cytosol] + L-Threonine [extracellular space] + L-Leucine [cytosol] | several | - | SLC7A6 | -
Y+Lat2 Utilized Transport | Sodium [extracellular space] + L-Threonine [extracellular space] + L-Leucine [cytosol] -> Sodium [cytosol] + L-Threonine [cytosol] + L-Leucine [extracellular space] | several | - | SLC7A6 | -
Y+Lat2 Utilized Transport | Sodium [extracellular space] + L-Lysine [cytosol] + L-Leucine [extracellular space] -> Sodium [cytosol] + L-Lysine [extracellular space] + L-Leucine [cytosol] | several | - | SLC7A6 | -
Amino Acid-Polyamine-Organocation (Apc) Tcdb:2.A.3.8.15 | L-Lysine [extracellular space] + L-Leucine [cytosol] -> L-Lysine [cytosol] + L-Leucine [extracellular space] | several | - | SLC7A9 | -
Y+Lat2 Utilized Transport | Sodium [extracellular space] + Ornithine [cytosol] + L-Leucine [extracellular space] -> Sodium [cytosol] + L-Leucine [cytosol] + Ornithine [extracellular space] | several | - | SLC7A6 | -
Transport of 3, 4-Dihydroxy-L-Phenylalanine by Lat1 in Association with 4F2Hc, Across the Apical Surface of the Membranes | L-Dopa [extracellular space] + L-Leucine [cytosol] -> L-Dopa [cytosol] + L-Leucine [extracellular space] | several | - | (SLC3A2) and (SLC7A5) | 10958334
Transport of L-Leucine by Atb0 Transporter | 2 Sodium [extracellular space] + Chloride [extracellular space] + L-Leucine [extracellular space] -> 2 Sodium [cytosol] + Chloride [cytosol] + L-Leucine [cytosol] | several | - | SLC6A14 | 18195088
Transport of L-Cystine in Exchange of L-Leucine by B0, +At Transporter | L-Cystine [extracellular space] + L-Leucine [cytosol] -> L-Cystine [cytosol] + L-Leucine [extracellular space] | several | - | (SLC7A9) and (SLC3A1) | 10958334